. (ModelSEED/MicrobiomeNotebooks): Vitamin B6 metabolism
Organism: Akkermansia muciniphila
4 reactions and 3 genes.
The model file names no subsystems; reactions are grouped by the subsystem or pathway that their identifiers have in BiGG, VMH, KEGG or MetaCyc, so a group may be only a fragment of its pathway.

1. pyridoxine 5'-phosphate synthase (rxn04070_c0), EC 2.6.99.2
   1-deoxy-D-xylulose5-phosphate + 3-Amino-2-oxopropyl phosphate → 2 H2O + Phosphate + H+ + Pyridoxine phosphate  (cytosol)
   Genes: IKGMED_06210

2. Pyridoxine 5-phosphate:oxygen oxidoreductase (deaminating) (rxn00209_c0), EC 1.4.3.5
   O2 + Pyridoxine phosphate → Pyridoxal phosphate + H2O2  (cytosol)
   Genes: IKGMED_06515

3. Pyridoxamine-5'-phosphate:oxygen oxidoreductase (deaminating) (rxn00208_c0), EC 1.4.3.5
   H2O + O2 + Pyridoxamine phosphate → NH3 + Pyridoxal phosphate + H2O2  (cytosol)
   Genes: IKGMED_06515

4. NAD-dependent threonine 4-phosphate dehydrogenase (rxn03951_c0), EC 1.1.1.262
   NAD + 4-(Phosphonooxy)-threonine ⇌ NADH + H+ + 2-Amino-3-oxo-4-phosphonooxybutyrate  (cytosol)
   Genes: IKGMED_07610

Genes: IKGMED_06210, IKGMED_06515, IKGMED_07610